Model Exported from COBRA Toolbox (emilpaulitz/PCM): MetaCyc:putrescine biosynthesis I
Organism: an organism or community that the file does not name
3 reactions and 3 genes.

reaction | equation | compartment | EC | gene rule | PMID
R00566_EXP_1: L-arginine carboxy-lyase (agmatine-forming) | L-Arginine + 1.92361 prot_Q9SI64 -> Agmatine + CO2, carbon dioxide | chloroplast | 4.1.1.19 | At2g16500 | -
R01157: agmatine amidinohydrolase | H2O, water + Agmatine + 3.51667 prot_Q9ZPF5 -> Urea + Putrescine | chloroplast | 3.5.3.11 | At4g08870 | -
R00566_EXP_2: L-arginine carboxy-lyase (agmatine-forming) | L-Arginine + 1.94997 prot_O23141 -> Agmatine + CO2, carbon dioxide | chloroplast | 4.1.1.19 | At4g34710 | -